A KEGG organism pathway
Organism: Streptomyces ficellus (Prokaryotes > Bacteria > Actinomycetota > Streptomyces) (part 3 of 3)
Projected from a reference pathway through KEGG orthologs, so not all of it need apply to this organism.

## Further reactions
L-Proline <=> (S)-1-Pyrroline-5-carboxylate. L-Proline + NAD+ <=> (S)-1-Pyrroline-5-carboxylate + NADH + H+ (R01248, EC 1.5.1.2). Catalysed by pyrroline-5-carboxylate reductase: proC (EIZ62_13950).
L-Proline <=> (S)-1-Pyrroline-5-carboxylate. L-Proline + NADP+ <=> (S)-1-Pyrroline-5-carboxylate + NADPH + H+ (R01251, EC 1.5.1.2). Catalysed by pyrroline-5-carboxylate reductase: proC.
L-Proline <=> (S)-1-Pyrroline-5-carboxylate. L-Proline + Quinone <=> (S)-1-Pyrroline-5-carboxylate + Hydroquinone (R01253, EC 1.5.5.2). Catalysed by proline dehydrogenase: EIZ62_08910, EIZ62_21145.
ATP + Glycerol <=> ADP + sn-Glycerol 3-phosphate (R00847, EC 2.7.1.30). Catalysed by glycerol kinase: glpK (EIZ62_26945).
Links sn-Glycerol 3-phosphate and Glycerol. sn-Glycerol 3-phosphate + H2O <=> Glycerol + Orthophosphate (R00841, EC 3.1.3.21). Catalysed by glycerol-1-phosphatase: EIZ62_26170.
Links D-Glyceraldehyde and D-Glycerate. D-Glyceraldehyde + NAD+ + H2O <=> D-Glycerate + NADH + H+ (R01752, EC 1.2.1.3). Catalysed by aldehyde dehydrogenase (NAD+): EIZ62_11995, EIZ62_14295, EIZ62_23460, EIZ62_26650.
CDP-diacylglycerol <=> Phosphatidylserine. CDP-diacylglycerol + L-Serine <=> CMP + Phosphatidylserine (R01800, EC 2.7.8.8). Catalysed by CDP-diacylglycerol---serine O-phosphatidyltransferase: pssA (EIZ62_05485).
Phosphatidylserine <=> Phosphatidylethanolamine. Phosphatidylserine <=> Phosphatidylethanolamine + CO2 (R02055, EC 4.1.1.65). Catalysed by phosphatidylserine decarboxylase: EIZ62_05480.
Phosphatidate <=> CDP-diacylglycerol. CTP + Phosphatidate <=> Diphosphate + CDP-diacylglycerol (R01799, EC 2.7.7.41). Catalysed by phosphatidate cytidylyltransferase: EIZ62_08310.
Phosphatidate <=> 1-Acyl-sn-glycerol 3-phosphate. Phosphatidate + CoA <=> 1-Acyl-sn-glycerol 3-phosphate + Acyl-CoA (R02241, EC 2.3.1.51). Catalysed by 1-acyl-sn-glycerol-3-phosphate acyltransferase: EIZ62_24500, EIZ62_26320, EIZ62_27380, EIZ62_28890.
Phosphatidylcholine <=> 1,2-Diacyl-sn-glycerol. Phosphatidylcholine + H2O <=> 1,2-Diacyl-sn-glycerol + Choline phosphate (R01312, EC 3.1.4.3). Catalysed by phospholipase C: EIZ62_02615, EIZ62_08990.
Links Triacylglycerol and 1,2-Diacyl-sn-glycerol. Triacylglycerol + CoA <=> 1,2-Diacyl-sn-glycerol + Acyl-CoA (R02251, EC 2.3.1.20). Catalysed by wax synthase / diacylglycerol O-acyltransferase: EIZ62_03460.
Phosphatidylethanolamine <=> 1,2-Diacyl-sn-glycerol. Phosphatidylethanolamine + H2O <=> 1,2-Diacyl-sn-glycerol + Ethanolamine phosphate (R02052, EC 3.1.4.3). Catalysed by phospholipase C: EIZ62_02615, EIZ62_08990.
ADP <=> ATP. ATP + NDP <=> ADP + Nucleoside triphosphate (R00331, EC 2.7.4.6). Catalysed by nucleoside-diphosphate kinase: EIZ62_22185.
L-Ornithine <=> L-Glutamate 5-semialdehyde. L-Ornithine + 2-Oxoglutarate <=> L-Glutamate 5-semialdehyde + L-Glutamate (R00667, EC 2.6.1.13). Catalysed by ornithine--oxo-acid transaminase: EIZ62_04325, rocD (EIZ62_06060), rocD (EIZ62_12350).
L-Glutamate 5-semialdehyde <=> L-Glutamyl 5-phosphate. L-Glutamate 5-semialdehyde + Orthophosphate + NADP+ <=> L-Glutamyl 5-phosphate + NADPH + H+ (R03313, EC 1.2.1.41). Catalysed by glutamate-5-semialdehyde dehydrogenase: EIZ62_22340.
N-Acetyl-L-glutamate 5-semialdehyde <=> N-Acetyl-L-glutamate 5-phosphate. N-Acetyl-L-glutamate 5-semialdehyde + Orthophosphate + NADP+ <=> N-Acetyl-L-glutamate 5-phosphate + NADPH + H+ (R03443, EC 1.2.1.38). Catalysed by N-acetyl-gamma-glutamyl-phosphate reductase: EIZ62_27325.
S-Adenosylmethioninamine + Putrescine <=> Spermidine. S-Adenosylmethioninamine + Putrescine <=> 5'-Methylthioadenosine + Spermidine (R01920, EC 2.5.1.16). Catalysed by spermidine synthase: EIZ62_15090, EIZ62_30170.
sn-Glycerol 3-phosphate <=> Glycerone phosphate. sn-Glycerol 3-phosphate + NAD+ <=> Glycerone phosphate + NADH + H+ (R00842, EC 1.1.1.94). Catalysed by glycerol-3-phosphate dehydrogenase (NAD(P)+): EIZ62_08585.
sn-Glycerol 3-phosphate <=> Glycerone phosphate. sn-Glycerol 3-phosphate + NADP+ <=> Glycerone phosphate + NADPH + H+ (R00844, EC 1.1.1.94). Catalysed by glycerol-3-phosphate dehydrogenase (NAD(P)+): EIZ62_08585.
sn-Glycerol 3-phosphate <=> Glycerone phosphate. sn-Glycerol 3-phosphate + FAD <=> Glycerone phosphate + FADH2 (R00848, EC 1.1.5.3). Catalysed by glycerol-3-phosphate dehydrogenase: EIZ62_02220, EIZ62_12660, EIZ62_26940, EIZ62_30745.
D-Ribulose 5-phosphate <=> D-Xylulose 5-phosphate (R01529, EC 5.1.3.1). Catalysed by ribulose-phosphate 3-epimerase: rpe (EIZ62_27890).
2-Polyprenyl-6-methoxy-1,4-benzoquinone <=> 2-Polyprenyl-3-methyl-6-methoxy-1,4-benzoquinone. 2-Polyprenyl-6-methoxy-1,4-benzoquinone + S-Adenosyl-L-methionine <=> 2-Polyprenyl-3-methyl-6-methoxy-1,4-benzoquinone + S-Adenosyl-L-homocysteine (R08774). Catalysed by demethylmenaquinone methyltransferase / 2-methoxy-6-polyprenyl-1,4-benzoquinol methylase: EIZ62_13505.
D-Fructose 6-phosphate <=> D-Fructose 1,6-bisphosphate. ATP + D-Fructose 6-phosphate <=> ADP + D-Fructose 1,6-bisphosphate (R00756, EC 2.7.1.11). Catalysed by ATP-dependent phosphofructokinase / diphosphate-dependent phosphofructokinase: EIZ62_09360, EIZ62_24515, EIZ62_28945.
D-Fructose 1,6-bisphosphate <=> Glycerone phosphate + D-Glyceraldehyde 3-phosphate (R01068, EC 4.1.2.13). Catalysed by fructose-bisphosphate aldolase, class II: EIZ62_15070, EIZ62_17995.
D-Glyceraldehyde 3-phosphate <=> Glycerone phosphate (R01015, EC 5.3.1.1). Catalysed by triosephosphate isomerase (TIM): EIZ62_25470.
D-Glyceraldehyde 3-phosphate <=> 3-Phospho-D-glyceroyl phosphate. D-Glyceraldehyde 3-phosphate + Orthophosphate + NAD+ <=> 3-Phospho-D-glyceroyl phosphate + NADH + H+ (R01061, EC 1.2.1.12). Catalysed by glyceraldehyde 3-phosphate dehydrogenase (phosphorylating): EIZ62_01855, gap (EIZ62_25460).
D-Glyceraldehyde 3-phosphate + D-Fructose 6-phosphate <=> D-Erythrose 4-phosphate + D-Xylulose 5-phosphate. D-Fructose 6-phosphate + D-Glyceraldehyde 3-phosphate <=> D-Erythrose 4-phosphate + D-Xylulose 5-phosphate (R01067, EC 2.2.1.1). Catalysed by transketolase: EIZ62_04160, EIZ62_05275, EIZ62_06095, EIZ62_06100, EIZ62_25520.
D-Glyceraldehyde 3-phosphate + Sedoheptulose 7-phosphate <=> D-Xylulose 5-phosphate + D-Ribose 5-phosphate. Sedoheptulose 7-phosphate + D-Glyceraldehyde 3-phosphate <=> D-Ribose 5-phosphate + D-Xylulose 5-phosphate (R01641, EC 2.2.1.1). Catalysed by transketolase: EIZ62_04160, EIZ62_05275, EIZ62_06095, EIZ62_06100, EIZ62_25520.
D-Ribose 5-phosphate <=> 5-Phospho-alpha-D-ribose 1-diphosphate. ATP + D-Ribose 5-phosphate <=> AMP + 5-Phospho-alpha-D-ribose 1-diphosphate (R01049, EC 2.7.6.1). Catalysed by ribose-phosphate pyrophosphokinase: EIZ62_19695.
D-Ribose 5-phosphate <=> D-Ribulose 5-phosphate (R01056, EC 5.3.1.6). Catalysed by ribose 5-phosphate isomerase B: EIZ62_22095.
D-Glyceraldehyde 3-phosphate + Sedoheptulose 7-phosphate <=> D-Erythrose 4-phosphate + D-Fructose 6-phosphate. Sedoheptulose 7-phosphate + D-Glyceraldehyde 3-phosphate <=> D-Erythrose 4-phosphate + D-Fructose 6-phosphate (R08575, EC 2.2.1.2). Catalysed by transaldolase: tal (EIZ62_25515).
D-Fructose 6-phosphate <=> D-Fructose 1,6-bisphosphate. D-Fructose 1,6-bisphosphate + H2O <=> D-Fructose 6-phosphate + Orthophosphate (R00762, EC 3.1.3.11). Catalysed by fructose-1,6-bisphosphatase II: glpX (EIZ62_11405).
D-Fructose 6-phosphate <=> D-Fructose 1,6-bisphosphate. Diphosphate + D-Fructose 6-phosphate <=> Orthophosphate + D-Fructose 1,6-bisphosphate (R00764, EC 2.7.1.90). Catalysed by ATP-dependent phosphofructokinase / diphosphate-dependent phosphofructokinase: EIZ62_09360, EIZ62_24515, EIZ62_28945.
D-Mannose 1-phosphate <=> NDP-D-mannose (R11429). Catalysed by NDP-mannose synthase: EIZ62_02335.
NDP-D-mannose <=> NDP-4-oxo-6-deoxy-D-mannose (R11430). Catalysed by NDP-hexose 4,6-dehydratase: EIZ62_02330.
NDP-2-amino-4-oxo-2,6-dideoxy-D-galactose <=> NDP-2-amino-2,6-dideoxy-D-galactose (R11433). Catalysed by NDP-hexose 4-ketoreductase: EIZ62_02340, EIZ62_10935.
2-Oxoadipate <=> Glutaryl-CoA. 2-Oxoadipate + CoA + NAD+ <=> Glutaryl-CoA + CO2 + NADH + H+ (R01933, EC 1.2.1.-). Catalysed by dihydrolipoyl dehydrogenase: lpdA.
Glutaryl-CoA <=> Crotonoyl-CoA. Glutaryl-CoA + Electron-transferring flavoprotein <=> Crotonoyl-CoA + Reduced electron-transferring flavoprotein + CO2 (R02488, EC 1.3.8.6). Catalysed by glutaryl-CoA dehydrogenase: EIZ62_26400.
Cephalosporin C <=> (7R)-7-(5-Carboxy-5-oxopentanoyl)aminocephalosporinate. Cephalosporin C + H2O + Oxygen <=> (7R)-7-(5-Carboxy-5-oxopentanoyl)aminocephalosporinate + Ammonia + Hydrogen peroxide (R07400, EC 1.4.3.3). Catalysed by D-amino-acid oxidase: EIZ62_04495.
1-Deoxypentalenate <=> Pentalenate. 1-Deoxypentalenate + Reduced ferredoxin + Oxygen <=> Pentalenate + Oxidized ferredoxin + H2O (R10158, EC 1.14.15.11). Catalysed by pentalenic acid synthase: EIZ62_12265.
Indole <=> L-Tryptophan. L-Serine + Indole <=> L-Tryptophan + H2O (R00674, EC 4.2.1.20). Catalysed by tryptophan synthase alpha chain: EIZ62_24935; tryptophan synthase beta chain: trpB.
L-Arginine <=> Urea + L-Ornithine. L-Arginine + H2O <=> L-Ornithine + Urea (R00551, EC 3.5.3.1). Catalysed by arginase: EIZ62_05355, EIZ62_30995.
L-Arginine <=> L-Citrulline. L-Arginine + H2O <=> L-Citrulline + Ammonia (R00552, EC 3.5.3.6). Catalysed by arginine deiminase: EIZ62_06985.
L-Arginine <=> Agmatine. L-Arginine <=> Agmatine + CO2 (R00566, EC 4.1.1.19). Catalysed by arginine decarboxylase: EIZ62_02295; arginine decarboxylase: EIZ62_30565.
Agmatine <=> N-Carbamoylputrescine. Agmatine + H2O <=> N-Carbamoylputrescine + Ammonia (R01416, EC 3.5.3.12). Catalysed by agmatine deiminase: EIZ62_08865.
Propanoyl-CoA <=> (S)-Methylmalonyl-CoA. ATP + Propanoyl-CoA + HCO3- <=> ADP + Orthophosphate + (S)-Methylmalonyl-CoA (R01859, EC 6.4.1.3). Catalysed by acetyl-CoA/propionyl-CoA/long-chain acyl-CoA carboxylase, biotin carboxylase, biotin carboxyl carrier protein: EIZ62_11945, EIZ62_19165; propionyl-CoA/long-chain acyl-CoA carboxylase carboxyl transferase subunit: EIZ62_11905; acyl-CoA carboxylase epsilon subunit: EIZ62_11910.
Prephenate <=> 3-(4-Hydroxyphenyl)pyruvate. Prephenate + NAD+ <=> 3-(4-Hydroxyphenyl)pyruvate + CO2 + NADH + H+ (R01728, EC 1.3.1.12). Catalysed by prephenate dehydrogenase: EIZ62_26310.
Isocitrate <=> Oxalosuccinate. Isocitrate + NADP+ <=> Oxalosuccinate + NADPH + H+ (R01899, EC 1.1.1.42). Catalysed by isocitrate dehydrogenase: EIZ62_03745, EIZ62_12445.
Oxalosuccinate <=> 2-Oxoglutarate. Oxalosuccinate <=> 2-Oxoglutarate + CO2 (R00268, EC 1.1.1.42). Catalysed by isocitrate dehydrogenase: EIZ62_03745, EIZ62_12445.
(S)-Malate <=> Fumarate. (S)-Malate <=> Fumarate + H2O (R01082, EC 4.2.1.2). Catalysed by fumarate hydratase, class I: EIZ62_11420; fumarate hydratase, class II: EIZ62_11430.
D-Glucose 1-phosphate <=> alpha-D-Glucose 6-phosphate (R00959, EC 5.4.2.2). Catalysed by phosphoglucomutase: EIZ62_02005.
alpha-D-Glucose 6-phosphate <=> beta-D-Glucose 6-phosphate (R02739, EC 5.3.1.9). Catalysed by glucose-6-phosphate isomerase: EIZ62_25485.
beta-D-Glucose 6-phosphate <=> D-Glucono-1,5-lactone 6-phosphate. beta-D-Glucose 6-phosphate + NADP+ <=> D-Glucono-1,5-lactone 6-phosphate + NADPH + H+ (R02736, EC 1.1.1.363, 1.1.1.49). Catalysed by glucose-6-phosphate 1-dehydrogenase: EIZ62_02250, EIZ62_25510.
D-Glucono-1,5-lactone 6-phosphate <=> 6-Phospho-D-gluconate. D-Glucono-1,5-lactone 6-phosphate + H2O <=> 6-Phospho-D-gluconate (R02035, EC 3.1.1.31). Catalysed by 6-phosphogluconolactonase: pgl (EIZ62_25500).
6-Phospho-D-gluconate <=> D-Ribulose 5-phosphate. 6-Phospho-D-gluconate + NADP+ <=> D-Ribulose 5-phosphate + CO2 + NADPH + H+ (R01528, EC 1.1.1.44). Catalysed by 6-phosphogluconate dehydrogenase: gndA (EIZ62_03500), gnd (EIZ62_16210).
6-Phospho-D-gluconate <=> D-Ribulose 5-phosphate. 6-Phospho-D-gluconate + NAD+ <=> D-Ribulose 5-phosphate + CO2 + NADH + H+ (R10221, EC 1.1.1.343). Catalysed by 6-phosphogluconate dehydrogenase: gndA, gnd.
beta-D-Glucose 6-phosphate <=> D-Glucono-1,5-lactone 6-phosphate. beta-D-Glucose 6-phosphate + NAD+ <=> D-Glucono-1,5-lactone 6-phosphate + NADH + H+ (R10907, EC 1.1.1.363). Catalysed by glucose-6-phosphate 1-dehydrogenase: EIZ62_02250, EIZ62_25510.
alpha-D-Glucose 6-phosphate <=> beta-D-Fructose 6-phosphate (R02740, EC 5.3.1.9). Catalysed by glucose-6-phosphate isomerase: EIZ62_25485.
alpha-D-Glucose 6-phosphate <=> D-Fructose 6-phosphate (R13199, EC 5.3.1.9). Catalysed by glucose-6-phosphate isomerase: EIZ62_25485.
D-Glucose 1-phosphate <=> D-Glucose 6-phosphate (R08639, EC 5.4.2.2). Catalysed by phosphoglucomutase: EIZ62_02005.
D-Glucose 6-phosphate <=> D-Glucose. ATP + D-Glucose <=> ADP + D-Glucose 6-phosphate (R00299, EC 2.7.1.2). Catalysed by glucokinase: EIZ62_05720, EIZ62_18010, EIZ62_24480, EIZ62_29400.
D-Gluconic acid <=> 6-Phospho-D-gluconate. ATP + D-Gluconic acid <=> ADP + 6-Phospho-D-gluconate (R01737, EC 2.7.1.12). Catalysed by gluconokinase: EIZ62_26815.
D-Glucose 6-phosphate <=> D-Fructose 6-phosphate (R00771, EC 5.3.1.9). Catalysed by glucose-6-phosphate isomerase: EIZ62_25485.
D-Glucose 6-phosphate <=> 1D-myo-Inositol 3-phosphate (R07324, EC 5.5.1.4). Catalysed by myo-inositol-1-phosphate synthase: EIZ62_05020, EIZ62_16320.
1D-myo-Inositol 3-phosphate <=> myo-Inositol. 1D-myo-Inositol 3-phosphate + H2O <=> myo-Inositol + Orthophosphate (R01187, EC 3.1.3.25). Catalysed by myo-inositol-1(or 4)-monophosphatase: EIZ62_00360, EIZ62_07300, EIZ62_25000.
myo-Inositol <=> 2,4,6/3,5-Pentahydroxycyclohexanone. myo-Inositol + NAD+ <=> 2,4,6/3,5-Pentahydroxycyclohexanone + NADH + H+ (R01183, EC 1.1.1.18). Catalysed by myo-inositol 2-dehydrogenase / D-chiro-inositol 1-dehydrogenase: EIZ62_05750.
1-Amino-1-deoxy-scyllo-inositol 4-phosphate <=> 1-Guanidino-1-deoxy-scyllo-inositol 4-phosphate. L-Arginine + 1-Amino-1-deoxy-scyllo-inositol 4-phosphate <=> L-Ornithine + 1-Guanidino-1-deoxy-scyllo-inositol 4-phosphate (R03477, EC 2.1.4.2). Catalysed by scyllo-inosamine-4-phosphate amidinotransferase 1: EIZ62_06155.
Starch <=> D-Glucose 1-phosphate. Starch + Orthophosphate <=> Amylose + D-Glucose 1-phosphate (R02111, EC 2.4.1.1). Catalysed by glycogen phosphorylase: EIZ62_09250; 4-alpha-glucanotransferase: malQ (EIZ62_21960).
Starch <=> Maltose + Dextrin. Starch <=> Dextrin + Maltose (R02112, EC 3.2.1.1). Catalysed by alpha-amylase: EIZ62_23960.
Maltodextrin <=> Maltose. Maltodextrin + H2O <=> Maltose (R11262, EC 3.2.1.1). Catalysed by alpha-amylase: EIZ62_23960.
O-Succinyl-L-homoserine <=> Succinate + L-Cystathionine. O-Succinyl-L-homoserine + L-Cysteine <=> L-Cystathionine + Succinate (R03260, EC 2.5.1.48). Catalysed by cystathionine gamma-synthase: EIZ62_03765, EIZ62_11835.
Succinate <=> Succinyl-CoA. ATP + Succinate + CoA <=> ADP + Orthophosphate + Succinyl-CoA (R00405, EC 6.2.1.5). Catalysed by succinyl-CoA synthetase alpha subunit: sucD (EIZ62_12490); succinyl-CoA synthetase beta subunit: EIZ62_12495.
Succinate <=> Fumarate. Quinone + Succinate <=> Hydroquinone + Fumarate (R02164, EC 1.3.5.1). Catalysed by succinate dehydrogenase flavoprotein subunit: EIZ62_03345, EIZ62_11260, EIZ62_12255; succinate dehydrogenase iron-sulfur subunit: EIZ62_03340, EIZ62_11265, EIZ62_12260; succinate dehydrogenase cytochrome b subunit: EIZ62_03350, sdhC (EIZ62_12245); succinate dehydrogenase membrane anchor subunit: EIZ62_12250.
L-Threonine <=> Glycine. L-Threonine <=> Glycine + Acetaldehyde (R00751, EC 4.1.2.48). Catalysed by threonine aldolase: EIZ62_29330.
L-Threonine <=> 2-Oxobutanoate. L-Threonine <=> 2-Oxobutanoate + Ammonia (R00996, EC 4.3.1.19). Catalysed by threonine dehydratase: EIZ62_11815.
dTDP-3-amino-2,3,6-trideoxy-C-methyl-D-erythro-hexopyranos-4-ulose <=> dTDP-L-4-oxovancosamine (R06628, EC 5.1.3.-). Catalysed by 5-epimerase: EIZ62_04030, EIZ62_09595.
dTDP-3-amino-2,3,6-trideoxy-4-keto-D-glucose <=> dTDP-3-amino-4-oxo-2,3,6-trideoxy-L-allose (R11138). Catalysed by 5-epimerase: EIZ62_04030, EIZ62_09595.
gamma-Carotene <=> Chlorobactene. gamma-Carotene + 2 Acceptor <=> Chlorobactene + 2 Reduced acceptor (R07541, EC 1.3.99.39). Catalysed by carotenoid phi-ring synthase / carotenoid chi-ring synthase: EIZ62_00475.
Penicillin <=> 6-Aminopenicillanate. Penicillin + H2O <=> Carboxylate + 6-Aminopenicillanate (R02170, EC 3.5.1.11). Catalysed by penicillin G amidase: EIZ62_19385, EIZ62_25820.
Penicillin <=> Penicilloic acid. Penicillin + H2O <=> Penicilloic acid (R06363, EC 3.5.2.6). Catalysed by beta-lactamase class A: EIZ62_21445, bla (EIZ62_21455).
Fe-coproporphyrin III <=> Coproporphyrin III. Fe-coproporphyrin III + 2 H+ <=> Coproporphyrin III + Fe2+ (R11329, EC 4.99.1.9). Catalysed by protoporphyrin/coproporphyrin ferrochelatase: EIZ62_07305.
Aminofructose 6-phosphate <=> Iminoerythrose 4-phosphate. Aminofructose 6-phosphate + D-Ribose 5-phosphate <=> Iminoerythrose 4-phosphate + Sedoheptulose 7-phosphate (R06590, EC 2.2.1.1). Catalysed by transketolase: EIZ62_04160, EIZ62_05275, EIZ62_06095, EIZ62_06100, EIZ62_25520.
AMP <=> ADP. ATP + AMP <=> 2 ADP (R00127, EC 2.7.4.3). Catalysed by adenylate kinase: EIZ62_12905.
IMP <=> 1-(5'-Phosphoribosyl)-5-formamido-4-imidazolecarboxamide. IMP + H2O <=> 1-(5'-Phosphoribosyl)-5-formamido-4-imidazolecarboxamide (R01127, EC 3.5.4.10). Catalysed by phosphoribosylaminoimidazolecarboxamide formyltransferase / IMP cyclohydrolase: purH (EIZ62_12465).
IMP <=> Xanthosine 5'-phosphate. IMP + NAD+ + H2O <=> Xanthosine 5'-phosphate + NADH + H+ (R01130, EC 1.1.1.205). Catalysed by IMP dehydrogenase: EIZ62_12675, guaB (EIZ62_12680).
Xanthosine 5'-phosphate <=> Xanthine. Xanthosine 5'-phosphate + Diphosphate <=> Xanthine + 5-Phospho-alpha-D-ribose 1-diphosphate (R02142, EC 2.4.2.8). Catalysed by hypoxanthine phosphoribosyltransferase: hpt (EIZ62_14245).
Xanthosine 5'-phosphate <=> Xanthosine. Xanthosine 5'-phosphate + H2O <=> Xanthosine + Orthophosphate (R02719, EC 3.1.3.5). Catalysed by 5'-nucleotidase: EIZ62_17550; 5'-nucleotidase: EIZ62_21225.
Xanthosine <=> Xanthine. Xanthosine + Orthophosphate <=> Xanthine + alpha-D-Ribose 1-phosphate (R02297, EC 2.4.2.1). Catalysed by purine-nucleoside phosphorylase: EIZ62_11970.
Sulfate <=> Adenylyl sulfate. ATP + Sulfate <=> Diphosphate + Adenylyl sulfate (R00529, EC 2.7.7.4). Catalysed by sulfate adenylyltransferase subunit 1: EIZ62_06065, EIZ62_06440; sulfate adenylyltransferase subunit 2: EIZ62_06070, cysD (EIZ62_06435).
L-Asparagine <=> L-Aspartate. ATP + L-Aspartate + L-Glutamine + H2O <=> AMP + Diphosphate + L-Asparagine + L-Glutamate (R00578, EC 6.3.5.4). Catalysed by asparagine synthase (glutamine-hydrolysing): EIZ62_30505.
Ethanol <=> Acetaldehyde. Ethanol + NAD+ <=> Acetaldehyde + NADH + H+ (R00754, EC 1.1.1.1). Catalysed by S-(hydroxymethyl)glutathione dehydrogenase / alcohol dehydrogenase: EIZ62_23540, EIZ62_26655.
5-Phosphoribosylamine <=> 5-Phospho-alpha-D-ribose 1-diphosphate. 5-Phosphoribosylamine + Diphosphate + L-Glutamate <=> L-Glutamine + 5-Phospho-alpha-D-ribose 1-diphosphate + H2O (R01072, EC 2.4.2.14). Catalysed by amidophosphoribosyltransferase: EIZ62_17100.
L-Leucine <=> 4-Methyl-2-oxopentanoate. L-Leucine + 2-Oxoglutarate <=> 4-Methyl-2-oxopentanoate + L-Glutamate (R01090, EC 2.6.1.42). Catalysed by branched-chain amino acid aminotransferase: EIZ62_08885, EIZ62_27500.
Butanoyl-CoA <=> Crotonoyl-CoA. Butanoyl-CoA + FAD <=> FADH2 + Crotonoyl-CoA (R01175, EC 1.3.8.7). Catalysed by acyl-CoA dehydrogenase: EIZ62_01555, EIZ62_01560, EIZ62_01860, EIZ62_26755.
alpha-D-Glucose <=> beta-D-Glucose (R01602, EC 5.1.3.3). Catalysed by aldose 1-epimerase: EIZ62_15080, EIZ62_23000.
beta-D-Glucose <=> beta-D-Glucose 6-phosphate. ATP + beta-D-Glucose <=> ADP + beta-D-Glucose 6-phosphate (R01600, EC 2.7.1.2). Catalysed by glucokinase: EIZ62_05720, EIZ62_18010, EIZ62_24480, EIZ62_29400.
beta-D-Glucose <=> beta-D-Glucose 6-phosphate. Polyphosphate + beta-D-Glucose <=> Polyphosphate + beta-D-Glucose 6-phosphate (R02187, EC 2.7.1.63). Catalysed by polyphosphate glucokinase: EIZ62_11370.
Apo-[acyl-carrier protein] <=> Acyl-carrier protein. CoA + Apo-[acyl-carrier protein] <=> Adenosine 3',5'-bisphosphate + Acyl-carrier protein (R01625, EC 2.7.8.7). Catalysed by holo-[acyl-carrier protein] synthase: EIZ62_12810.
alpha-D-Glucose <=> alpha-D-Glucose 6-phosphate. ATP + alpha-D-Glucose <=> ADP + alpha-D-Glucose 6-phosphate (R01786, EC 2.7.1.2). Catalysed by glucokinase: EIZ62_05720, EIZ62_18010, EIZ62_24480, EIZ62_29400.
(S)-3-Hydroxybutanoyl-CoA <=> Acetoacetyl-CoA. (S)-3-Hydroxybutanoyl-CoA + NAD+ <=> Acetoacetyl-CoA + NADH + H+ (R01975, EC 1.1.1.35). Catalysed by 3-hydroxyacyl-CoA dehydrogenase / enoyl-CoA hydratase / 3-hydroxybutyryl-CoA epimerase: EIZ62_04575.
alpha-D-Glucose <=> alpha-D-Glucose 6-phosphate. Polyphosphate + alpha-D-Glucose <=> Polyphosphate + alpha-D-Glucose 6-phosphate (R02189, EC 2.7.1.63). Catalysed by polyphosphate glucokinase: EIZ62_11370.
N-Acetylornithine <=> N-Acetyl-L-glutamate 5-semialdehyde. N-Acetylornithine + 2-Oxoglutarate <=> N-Acetyl-L-glutamate 5-semialdehyde + L-Glutamate (R02283, EC 2.6.1.11). Catalysed by acetylornithine/N-succinyldiaminopimelate aminotransferase: EIZ62_27340.
Prunasin <=> Mandelonitrile. Prunasin + H2O <=> Mandelonitrile + D-Glucose (R02558, EC 3.2.1.21). Catalysed by beta-glucosidase: EIZ62_22995, EIZ62_28610; beta-glucosidase: EIZ62_04550.
Long-chain alcohol <=> Wax ester. Long-chain acyl-CoA + Long-chain alcohol <=> CoA + Wax ester (R13459, EC 2.3.1.75). Catalysed by wax synthase / diacylglycerol O-acyltransferase: EIZ62_03460.
Prunasin <=> Amygdalin. Prunasin + D-Glucose <=> Amygdalin + H2O (R02985, EC 3.2.1.21). Catalysed by beta-glucosidase: EIZ62_22995, EIZ62_28610; beta-glucosidase: EIZ62_04550.
(S)-3-Hydroxybutanoyl-CoA <=> Crotonoyl-CoA. (S)-3-Hydroxybutanoyl-CoA <=> Crotonoyl-CoA + H2O (R03026, EC 4.2.1.17). Catalysed by enoyl-CoA hydratase: EIZ62_09190; 3-hydroxyacyl-CoA dehydrogenase / enoyl-CoA hydratase / 3-hydroxybutyryl-CoA epimerase: EIZ62_04575.
(S)-2-Methylbutanoyl-CoA <=> 2-Methylbut-2-enoyl-CoA. (S)-2-Methylbutanoyl-CoA + Acceptor <=> 2-Methylbut-2-enoyl-CoA + Reduced acceptor (R03172, EC 1.3.8.5, 1.3.8.7). Catalysed by acyl-CoA dehydrogenase: EIZ62_01555, EIZ62_01560, EIZ62_01860, EIZ62_26755; short-chain 2-methylacyl-CoA dehydrogenase: EIZ62_21560.
Links (S)-2-Methylbutanoyl-CoA and CoA. (S)-2-Methylbutanoyl-CoA + Enzyme N6-(dihydrolipoyl)lysine <=> CoA + [Dihydrolipoyllysine-residue (2-methylpropanoyl)transferase] S-(2-methylbutanoyl)dihydrolipoyllysine (R03174, EC 2.3.1.168). Catalysed by 2-oxoisovalerate dehydrogenase E2 component (dihydrolipoyl transacylase): EIZ62_15870, EIZ62_15950.
5-Phosphoribosylamine <=> 5'-Phosphoribosylglycinamide. ATP + 5-Phosphoribosylamine + Glycine <=> ADP + Orthophosphate + 5'-Phosphoribosylglycinamide (R04144, EC 6.3.4.13). Catalysed by phosphoribosylamine---glycine ligase: purD (EIZ62_17000).
5'-Phosphoribosylglycinamide <=> 5'-Phosphoribosyl-N-formylglycinamide. 10-Formyltetrahydrofolate + 5'-Phosphoribosylglycinamide <=> Tetrahydrofolate + 5'-Phosphoribosyl-N-formylglycinamide (R04325, EC 2.1.2.2). Catalysed by phosphoribosylglycinamide formyltransferase 1: EIZ62_12470.
5'-Phosphoribosyl-N-formylglycinamide <=> 2-(Formamido)-N1-(5'-phosphoribosyl)acetamidine. ATP + 5'-Phosphoribosyl-N-formylglycinamide + L-Glutamine + H2O <=> ADP + Orthophosphate + 2-(Formamido)-N1-(5'-phosphoribosyl)acetamidine + L-Glutamate (R04463, EC 6.3.5.3). Catalysed by phosphoribosylformylglycinamidine synthase subunit PurS: purS (EIZ62_17060); phosphoribosylformylglycinamidine synthase subunit PurQ / glutaminase: purQ; phosphoribosylformylglycinamidine synthase subunit PurL: purL (EIZ62_17070).
2-(Formamido)-N1-(5'-phosphoribosyl)acetamidine <=> Aminoimidazole ribotide. ATP + 2-(Formamido)-N1-(5'-phosphoribosyl)acetamidine <=> ADP + Orthophosphate + Aminoimidazole ribotide (R04208, EC 6.3.3.1). Catalysed by phosphoribosylformylglycinamidine cyclo-ligase: EIZ62_17105.
Aminoimidazole ribotide <=> 5-Carboxyamino-1-(5-phospho-D-ribosyl)imidazole. ATP + Aminoimidazole ribotide + HCO3- <=> ADP + Orthophosphate + 5-Carboxyamino-1-(5-phospho-D-ribosyl)imidazole (R07404, EC 6.3.4.18). Catalysed by 5-(carboxyamino)imidazole ribonucleotide synthase: EIZ62_20085.
5-Carboxyamino-1-(5-phospho-D-ribosyl)imidazole <=> 1-(5-Phospho-D-ribosyl)-5-amino-4-imidazolecarboxylate (R07405, EC 5.4.99.18). Catalysed by 5-(carboxyamino)imidazole ribonucleotide mutase: purE (EIZ62_20090).
1-(5-Phospho-D-ribosyl)-5-amino-4-imidazolecarboxylate <=> 1-(5'-Phosphoribosyl)-5-amino-4-(N-succinocarboxamide)-imidazole. ATP + 1-(5-Phospho-D-ribosyl)-5-amino-4-imidazolecarboxylate + L-Aspartate <=> ADP + Orthophosphate + 1-(5'-Phosphoribosyl)-5-amino-4-(N-succinocarboxamide)-imidazole (R04591, EC 6.3.2.6). Catalysed by phosphoribosylaminoimidazole-succinocarboxamide synthase: EIZ62_17015.
1-(5'-Phosphoribosyl)-5-amino-4-(N-succinocarboxamide)-imidazole <=> 1-(5'-Phosphoribosyl)-5-amino-4-imidazolecarboxamide. 1-(5'-Phosphoribosyl)-5-amino-4-(N-succinocarboxamide)-imidazole <=> Fumarate + 1-(5'-Phosphoribosyl)-5-amino-4-imidazolecarboxamide (R04559, EC 4.3.2.2). Catalysed by adenylosuccinate lyase: EIZ62_28745.
1-(5'-Phosphoribosyl)-5-amino-4-imidazolecarboxamide <=> 1-(5'-Phosphoribosyl)-5-formamido-4-imidazolecarboxamide. 10-Formyltetrahydrofolate + 1-(5'-Phosphoribosyl)-5-amino-4-imidazolecarboxamide <=> Tetrahydrofolate + 1-(5'-Phosphoribosyl)-5-formamido-4-imidazolecarboxamide (R04560, EC 2.1.2.3). Catalysed by phosphoribosylaminoimidazolecarboxamide formyltransferase / IMP cyclohydrolase: purH.
(2S,3S)-3-Hydroxy-2-methylbutanoyl-CoA <=> 2-Methylacetoacetyl-CoA. (2S,3S)-3-Hydroxy-2-methylbutanoyl-CoA + NAD+ <=> 2-Methylacetoacetyl-CoA + NADH + H+ (R04203, EC 1.1.1.35). Catalysed by 3-hydroxyacyl-CoA dehydrogenase / enoyl-CoA hydratase / 3-hydroxybutyryl-CoA epimerase: EIZ62_04575.
(2S,3S)-3-Hydroxy-2-methylbutanoyl-CoA <=> 2-Methylbut-2-enoyl-CoA. (2S,3S)-3-Hydroxy-2-methylbutanoyl-CoA <=> 2-Methylbut-2-enoyl-CoA + H2O (R04204, EC 4.2.1.17). Catalysed by enoyl-CoA hydratase: EIZ62_09190; 3-hydroxyacyl-CoA dehydrogenase / enoyl-CoA hydratase / 3-hydroxybutyryl-CoA epimerase: EIZ62_04575.
2-Octaprenyl-6-methoxy-1,4-benzoquinone <=> 2-Octaprenyl-3-methyl-6-methoxy-1,4-benzoquinone. 2-Octaprenyl-6-methoxy-1,4-benzoquinone + S-Adenosyl-L-methionine <=> 2-Octaprenyl-3-methyl-6-methoxy-1,4-benzoquinone + S-Adenosyl-L-homocysteine (R04990). Catalysed by demethylmenaquinone methyltransferase / 2-methoxy-6-polyprenyl-1,4-benzoquinol methylase: EIZ62_13505.
Diplopterol <=> Squalene. Squalene + H2O <=> Diplopterol (R07323, EC 4.2.1.129). Catalysed by squalene-hopene/tetraprenyl-beta-curcumene cyclase: shc (EIZ62_04350).
Butanoyl-CoA <=> Crotonoyl-CoA. Butanoyl-CoA + NADP+ <=> Crotonoyl-CoA + NADPH + H+ (R09738, EC 1.3.1.86). Catalysed by crotonyl-CoA reductase: ccrA (EIZ62_05455).
dTDP-6-deoxy-beta-L-talose <=> dTDP-L-rhamnose (R10279, EC 5.1.3.25). Catalysed by dTDP-L-rhamnose 4-epimerase: EIZ62_02605.
Very-long-chain acyl-CoA <=> Very-long-chain alpha-carboxyacyl-CoA. ATP + Very-long-chain acyl-CoA + HCO3- <=> ADP + Orthophosphate + Very-long-chain alpha-carboxyacyl-CoA (R13256, EC 6.4.1.-). Catalysed by acetyl-CoA/propionyl-CoA/long-chain acyl-CoA carboxylase, biotin carboxylase, biotin carboxyl carrier protein: EIZ62_11945, EIZ62_19165; propionyl-CoA/long-chain acyl-CoA carboxylase carboxyl transferase subunit: EIZ62_11905; acyl-CoA carboxylase epsilon subunit: EIZ62_11910.
Bilirubin <=> Biliverdin. Bilirubin + Oxidised coenzyme F420-(gamma-Glu)n <=> Biliverdin + Reduced coenzyme F420-(gamma-Glu)n (R12481, EC 1.3.98.-). Catalysed by F420H(2)-dependent biliverdin reductase: EIZ62_15125.
Links Very-long-chain acyl-[acyl-carrier protein] and Very-long-chain trans-2-enoyl-[acyl-carrier protein]. Very-long-chain acyl-[acyl-carrier protein] + NAD+ <=> Very-long-chain trans-2-enoyl-[acyl-carrier protein] + NADH + H+ (R13265, EC 1.3.1.118). Catalysed by meromycolic acid enoyl-[acyl-carrier protein] reductase: fabI.
UDP-glucose <=> D-Glucose 1-phosphate. UTP + D-Glucose 1-phosphate <=> Diphosphate + UDP-glucose (R00289, EC 2.7.7.9). Catalysed by UTP--glucose-1-phosphate uridylyltransferase: galU (EIZ62_19395).
D-Fructose <=> D-Fructose 6-phosphate. ATP + D-Fructose <=> ADP + D-Fructose 6-phosphate (R00760, EC 2.7.1.4). Catalysed by fructokinase: EIZ62_25410.
Sucrose <=> D-Fructose. Sucrose + H2O <=> D-Fructose + D-Glucose (R00801, EC 3.2.1.20). Catalysed by alpha-glucosidase: EIZ62_23950, EIZ62_28270, EIZ62_28995.
UDP-glucose <=> alpha,alpha'-Trehalose 6-phosphate. UDP-glucose + alpha-D-Glucose 6-phosphate <=> UDP + alpha,alpha'-Trehalose 6-phosphate (R02737, EC 2.4.1.15). Catalysed by trehalose 6-phosphate synthase: EIZ62_18045.
alpha,alpha'-Trehalose 6-phosphate <=> alpha,alpha-Trehalose. alpha,alpha'-Trehalose 6-phosphate + H2O <=> alpha,alpha-Trehalose + Orthophosphate (R02778, EC 3.1.3.12). Catalysed by trehalose 6-phosphate phosphatase: otsB (EIZ62_18030).
(S)-3-Methyl-2-oxopentanoic acid + Enzyme N6-(lipoyl)lysine <=> [Dihydrolipoyllysine-residue (2-methylpropanoyl)transferase] S-(2-methylbutanoyl)dihydrolipoyllysine + CO2 (R04225, EC 1.2.4.4). Catalysed by 2-oxoisovalerate dehydrogenase E1 component subunit alpha: pdhA (EIZ62_15880), pdhA (EIZ62_15960); 2-oxoisovalerate dehydrogenase E1 component subunit beta: EIZ62_15875, EIZ62_15955.
Prephytoene diphosphate <=> all-trans-Phytoene + Diphosphate (R07270, EC 2.5.1.32). Catalysed by 15-cis-phytoene synthase: EIZ62_00465, hpnD.
Enzyme N6-(dihydrolipoyl)lysine + NAD+ <=> Enzyme N6-(lipoyl)lysine + NADH + H+ (R07618, EC 1.8.1.4). Catalysed by dihydrolipoyl dehydrogenase: lpdA.
Long-chain acyl-[acyl-carrier protein] + NAD+ <=> Long-chain trans-2-enoyl-[acyl-carrier protein] + NADH + H+ (R13261, EC 1.3.1.118). Catalysed by meromycolic acid enoyl-[acyl-carrier protein] reductase: fabI.

## Other genes on the map
EIZ62_03115: pyruvate, phosphate dikinase [K01006; EC 2.7.9.1]
EIZ62_22720: pyruvate, phosphate dikinase [K01006; EC 2.7.9.1]
EIZ62_06080: [LysW]-aminoadipate kinase [K05828; EC 2.7.2.17, 2.7.2.19]
EIZ62_06085: N-acetyl-gamma-glutamyl-phosphate reductase [K05829; EC 1.2.1.103, 1.2.1.106]

Name of this pathway: Biosynthesis of secondary metabolites - Streptomyces ficellus
KEGG pathway sfic01110

## Modules complete in this genome
Valine/isoleucine biosynthesis, pyruvate => valine / 2-oxobutanoate => isoleucine (M00019)
C10-C20 isoprenoid biosynthesis, bacteria (M00364)
C10-C20 isoprenoid biosynthesis, archaea (M00365)
Histidine biosynthesis, PRPP => histidine (M00026)
Glyoxylate cycle (M00012)
Pantothenate biosynthesis, valine/L-aspartate => pantothenate (M00119)
Threonine biosynthesis, aspartate => homoserine => threonine (M00018)
C5 isoprenoid biosynthesis, non-mevalonate pathway (M00096)
Lycopene biosynthesis, geranylgeranyl-PP => lycopene (M00097)
Type II polyketide backbone biosynthesis, acyl-CoA + malonyl-CoA => polyketide (M00778)
Leucine biosynthesis, 2-oxoisovalerate => 2-oxoisocaproate (M00432)
Siroheme biosynthesis, glutamyl-tRNA => siroheme (M00846)
dTDP-L-Rha biosynthesis, Glc-1P => dTDP-L-Rha (M00793)
Deferoxamine biosynthesis, lysine => deferoxamine E/B (M01053)
Ornithine-ammonia cycle (M00978)

## Related pathways
Glycolysis / Gluconeogenesis; Citrate cycle (TCA cycle); Pentose phosphate pathway; Ascorbate and aldarate metabolism; Ubiquinone and other terpenoid-quinone biosynthesis; Arginine biosynthesis; Purine metabolism; Alanine, aspartate and glutamate metabolism; Tetracycline biosynthesis; Glycine, serine and threonine metabolism; Monobactam biosynthesis; Cysteine and methionine metabolism; Valine, leucine and isoleucine degradation; Valine, leucine and isoleucine biosynthesis; Lysine biosynthesis; Penicillin and cephalosporin biosynthesis; Carbapenem biosynthesis; Histidine metabolism; Tryptophan metabolism; Phenylalanine, tyrosine and tryptophan biosynthesis; Novobiocin biosynthesis; Staurosporine biosynthesis; Phenazine biosynthesis; Cyanoamino acid metabolism; Starch and sucrose metabolism; Streptomycin biosynthesis; Polyketide sugar unit biosynthesis; Acarbose and validamycin biosynthesis; Glycerophospholipid metabolism; alpha-Linolenic acid metabolism; Glyoxylate and dicarboxylate metabolism; Butanoate metabolism; Riboflavin metabolism; Pantothenate and CoA biosynthesis; Porphyrin metabolism; Terpenoid backbone biosynthesis; Carotenoid biosynthesis; Sesquiterpenoid and triterpenoid biosynthesis; Biosynthesis of various antibiotics; Biosynthesis of various plant secondary metabolites; Biosynthesis of vancomycin group antibiotics; Biosynthesis of type II polyketide backbone; Biosynthesis of enediyne antibiotics
